BPE_RA9 (Devlin-Moyer/macaw): gluconeogenesis I
Organism: an organism or community that the file does not name
9 reactions and 11 genes.

1. phosphoglycerate kinase;3-phosphoglycerate kinase (PHOSGLYPHOS-RXN), EC 2.7.2.3
   ATP + 3-phospho-D-glycerate <=> ADP + 3-phospho-D-glyceroyl-phosphate  (system)
   Genes: BP0801 or BP1001

2. glyceraldehyde-3-phosphate dehydrogenase;glyceraldehyde 3-phosphate dehydrogenase;NAD+-dependent glyceraldehyde-3-phosphate dehydrogenase;NAD-dependent glyceraldehyde-3-phosphate dehydrogenase (GAPOXNPHOSPHN-RXN), EC 1.2.1.12
   D-glyceraldehyde 3-phosphate + NAD+ + phosphate <=> 3-phospho-D-glyceroyl-phosphate + NADH + H+  (system)
   Genes: BP1000

3. malate dehydrogenase (oxaloacetate-decarboxylating) (NADP+) (MALIC-NADP-RXN), EC 1.1.1.40
   (S)-malate + NADP+ => CO2 + NADPH + pyruvate  (system)
   Genes: BP1064 or BP1120 or BP3456

4. pyruvate, water dikinase;phosphoenolpyruvate synthetase (PEPSYNTH-RXN), EC 2.7.9.2
   ATP + pyruvate + H2O => AMP + phosphoenolpyruvate + 2 H+ + phosphate  (system)
   Genes: BP1436

5. enolase;phosphoglycerate enolase;phosphopyruvate hydratase (2PGADEHYDRAT-RXN), EC 4.2.1.11
   2-phospho-D-glycerate <=> phosphoenolpyruvate + H2O  (system)
   Genes: BP2386

6. triosephosphate isomerase;triose-phosphate isomerase;D-glyceraldehyde-3-phosphate aldose-ketose-isomerase;triose phosphate isomerase (TRIOSEPISOMERIZATION-RXN), EC 5.3.1.1
   D-glyceraldehyde 3-phosphate <=> glycerone phosphate  (system)
   Genes: BP0801

7. malate dehydrogenase;malate dehydrogenase (NAD);malate dehydrogenase (NAD-linked) (MALATE-DEH-RXN), EC 1.1.1.37
   (S)-malate + NAD+ <=> NADH + oxaloacetate + H+  (system)
   Genes: BP2365

8. phosphoglucose isomerase;glucose-6-phosphate isomerase;Glucose-6-phosphate isomerase;glucose 6-phosphate isomerase;phosphohexose isomerase (PGLUCISOM-RXN), EC 5.3.1.9
   D-glucose-6-phosphate <=> beta-D-fructofuranose 6-phosphate  (system)
   Genes: BP3142

9. fructose 1,6-bisphosphatase;fructose-1,6-bisphosphatase;fructose-1,6-biphosphate phosphatase (F16BDEPHOS-RXN), EC 3.1.3.11
   fructose 1,6-bisphosphate + H2O => beta-D-fructofuranose 6-phosphate + phosphate  (system)
   Genes: BP0868

Genes: BP0801, BP1001, BP1064, BP1120, BP3456, BP1436, BP2365, BP3142, BP2386, BP0868, BP1000